# Metabolic pathways - Klebsiella pneumoniae subsp. pneumoniae KPNIH10 (part 10 of 11)
KEGG pathway kpc01100
Organism: Klebsiella pneumoniae subsp. pneumoniae KPNIH10 (Prokaryotes > Bacteria > Enterobacteria > Klebsiella)
Projected from a reference pathway through KEGG orthologs, so not all of it need apply to this organism.

Further reactions
* Glycerone <=> Glycerol. Glycerol + NAD+ <=> Glycerone + NADH + H+ (R01034, EC 1.1.1.6). Catalysed by glycerol dehydrogenase: gldA (KPNIH10_00480), gldA (KPNIH10_23035).
* 4-Aminobutyraldehyde <=> 4-Aminobutanoate. 4-Aminobutyraldehyde + NAD+ + H2O <=> 4-Aminobutanoate + NADH + H+ (R02549, EC 1.2.1.19). Catalysed by aminobutyraldehyde dehydrogenase: KPNIH10_14325.
* N-Methylputrescine <=> 1-Methylpyrrolinium. N-Methylputrescine + Oxygen + H+ <=> 1-Methylpyrrolinium + Hydrogen peroxide + Ammonia (R04027, EC 1.4.3.21). Catalysed by primary-amine oxidase: tynA.
* Putrescine <=> N-Acetylputrescine. Acetyl-CoA + Putrescine <=> CoA + N-Acetylputrescine (R01154, EC 2.3.1.57). Catalysed by diamine N-acetyltransferase: KPNIH10_12445.
* Putrescine <=> 4-Aminobutyraldehyde. Putrescine + 2-Oxoglutarate <=> 4-Aminobutyraldehyde + L-Glutamate (R01155, EC 2.6.1.82). Catalysed by putrescine aminotransferase: KPNIH10_23075.
* 3,4-Dihydroxymandelaldehyde <=> 3,4-Dihydroxyphenylethyleneglycol. 3,4-Dihydroxyphenylethyleneglycol + NAD+ <=> 3,4-Dihydroxymandelaldehyde + NADH + H+ (R04880, EC 1.1.1.1). Catalysed by alcohol dehydrogenase: KPNIH10_00305; S-(hydroxymethyl)glutathione dehydrogenase / alcohol dehydrogenase: KPNIH10_14475; acetaldehyde dehydrogenase / alcohol dehydrogenase: KPNIH10_15730; alcohol dehydrogenase, propanol-preferring: adhP.
* Creatinine <=> Creatine. Creatinine + H2O <=> Creatine (R01884, EC 3.5.2.10). Catalysed by creatinine amidohydrolase: KPNIH10_14920.
* Creatinine <=> N-Methylhydantoin. Creatinine + H2O <=> N-Methylhydantoin + Ammonia (R02922, EC 3.5.4.21). Catalysed by cytosine/creatinine deaminase: KPNIH10_07325, KPNIH10_14910, KPNIH10_24405.
* 3'-Phosphoadenylyl sulfate <=> Adenylyl sulfate. 3'-Phosphoadenylyl sulfate + H2O <=> Adenylyl sulfate + Orthophosphate (R00508, EC 3.1.3.7). Catalysed by 3'(2'), 5'-bisphosphate nucleotidase: KPNIH10_02345.
* Parapyruvate <=> Pyruvate. Parapyruvate <=> 2 Pyruvate (R00008, EC 4.1.3.17). Catalysed by 4-hydroxy-4-methyl-2-oxoglutarate aldolase: KPNIH10_25930.
* D-Tagatose <=> D-Tagatose 6-phosphate. ATP + D-Tagatose <=> ADP + D-Tagatose 6-phosphate (R02927, EC 2.7.1.101). Catalysed by tagatose kinase: KPNIH10_23290.
* Galactitol <=> Galactitol 1-phosphate. Galactitol + Protein N(pi)-phospho-L-histidine <=> Galactitol 1-phosphate + Protein histidine (R05570, EC 2.7.1.200). Catalysed by galactitol PTS system EIIA component: KPNIH10_23325; galactitol PTS system EIIB component: KPNIH10_23330; galactitol PTS system EIIC component: gatC (KPNIH10_04965), KPNIH10_23335.
* Galactitol 1-phosphate <=> D-Tagatose 6-phosphate. Galactitol 1-phosphate + NAD+ <=> D-Tagatose 6-phosphate + NADH + H+ (R05571, EC 1.1.1.251). Catalysed by galactitol-1-phosphate 5-dehydrogenase: KPNIH10_23340.
* D-Galactose <=> D-Tagatose (R13545, EC 5.3.1.4). Catalysed by L-arabinose isomerase: KPNIH10_03930.
* Lactose <=> alpha-D-Glucose + D-Galactose. Lactose + H2O <=> alpha-D-Glucose + D-Galactose (R01678, EC 3.2.1.23). Catalysed by beta-galactosidase: lacZ (KPNIH10_12605), lacZ (KPNIH10_26520).
* Raffinose <=> Sucrose. Raffinose + H2O <=> D-Galactose + Sucrose (R01103, EC 3.2.1.22). Catalysed by alpha-galactosidase: KPNIH10_01815; alpha-galactosidase: KPNIH10_00290.
* Raffinose <=> Melibiose. Raffinose + H2O <=> Melibiose + D-Fructose (R02410, EC 3.2.1.26). Catalysed by beta-fructofuranosidase: KPNIH10_06650, KPNIH10_21550.
* Melibiose <=> D-Glucose. Melibiose + H2O <=> D-Galactose + D-Glucose (R01101, EC 3.2.1.22). Catalysed by alpha-galactosidase: KPNIH10_01815; alpha-galactosidase: KPNIH10_00290.
* Stachyose <=> D-Gal alpha 1->6D-Gal alpha 1->6D-Glucose. Stachyose + H2O <=> D-Gal alpha 1->6D-Gal alpha 1->6D-Glucose + D-Fructose (R03635, EC 3.2.1.26). Catalysed by beta-fructofuranosidase: KPNIH10_06650, KPNIH10_21550.
* D-Gal alpha 1->6D-Gal alpha 1->6D-Glucose <=> D-Galactose. D-Gal alpha 1->6D-Gal alpha 1->6D-Glucose + H2O <=> D-Galactose + Melibiose (R05549, EC 3.2.1.22). Catalysed by alpha-galactosidase: KPNIH10_01815; alpha-galactosidase: KPNIH10_00290.
* Raffinose <=> Stachyose. Stachyose + H2O <=> Raffinose + D-Galactose (R03634, EC 3.2.1.22). Catalysed by alpha-galactosidase: KPNIH10_01815; alpha-galactosidase: KPNIH10_00290.
* sn-Glycerol 3-phosphate <=> Glycerone phosphate. sn-Glycerol 3-phosphate + NAD+ <=> Glycerone phosphate + NADH + H+ (R00842, EC 1.1.1.94). Catalysed by glycerol-3-phosphate dehydrogenase (NAD(P)+): KPNIH10_25445.
* sn-Glycerol 3-phosphate <=> Glycerone phosphate. sn-Glycerol 3-phosphate + NADP+ <=> Glycerone phosphate + NADPH + H+ (R00844, EC 1.1.1.94). Catalysed by glycerol-3-phosphate dehydrogenase (NAD(P)+): KPNIH10_25445.
* sn-Glycerol 3-phosphate <=> Glycerol. ATP + Glycerol <=> ADP + sn-Glycerol 3-phosphate (R00847, EC 2.7.1.30). Catalysed by glycerol kinase: KPNIH10_07145, glpK (KPNIH10_25740).
* sn-Glycerol 3-phosphate <=> Glycerone phosphate. sn-Glycerol 3-phosphate + FAD <=> Glycerone phosphate + FADH2 (R00848, EC 1.1.5.3). Catalysed by glycerol-3-phosphate dehydrogenase: KPNIH10_18125, glpD (KPNIH10_24615); glycerol-3-phosphate dehydrogenase subunit B: KPNIH10_18130; glycerol-3-phosphate dehydrogenase subunit C: glpC (KPNIH10_18135).
* sn-Glycerol 3-phosphate <=> 1-Acyl-sn-glycerol 3-phosphate. Acyl phosphate + sn-Glycerol 3-phosphate <=> 1-Acyl-sn-glycerol 3-phosphate + Orthophosphate (R12241, EC 2.3.1.275). Catalysed by acyl phosphate:glycerol-3-phosphate acyltransferase: KPNIH10_22870.
* 1-Organyl-2-lyso-sn-glycero-3-phosphocholine <=> 1-Radyl-2-acyl-sn-glycero-3-phosphocholine. 1-Radyl-2-acyl-sn-glycero-3-phosphocholine + H2O <=> 1-Organyl-2-lyso-sn-glycero-3-phosphocholine + Carboxylate (R07387, EC 3.1.1.4). Catalysed by phospholipase A1/A2: KPNIH10_00865.
* 1,2-Diacyl-sn-glycerol <=> Phosphatidate. ATP + 1,2-Diacyl-sn-glycerol <=> ADP + Phosphatidate (R02240, EC 2.7.1.107). Catalysed by diacylglycerol kinase (ATP): KPNIH10_01435.
* N-Acetyl-D-glucosamine 6-phosphate <=> D-Glucosamine 6-phosphate. N-Acetyl-D-glucosamine 6-phosphate + H2O <=> D-Glucosamine 6-phosphate + Acetate (R02059, EC 3.5.1.25). Catalysed by N-acetylglucosamine-6-phosphate deacetylase: nagA (KPNIH10_07670).
* N-Acetyl-D-glucosamine 6-phosphate <=> N-Acetyl-D-mannosamine 6-phosphate (R02087, EC 5.1.3.9). Catalysed by N-acylglucosamine-6-phosphate 2-epimerase: KPNIH10_23715.
* N-Acetyl-D-glucosamine 6-phosphate <=> N-Acetylmuramic acid 6-phosphate. (R)-Lactate + N-Acetyl-D-glucosamine 6-phosphate <=> N-Acetylmuramic acid 6-phosphate + H2O (R08555, EC 4.2.1.126). Catalysed by N-acetylmuramic acid 6-phosphate etherase: KPNIH10_12290, murQ (KPNIH10_25900).
* 3-(Methylthio)propanoate <=> 1,2-Dihydroxy-5-(methylthio)pent-1-en-3-one. 1,2-Dihydroxy-5-(methylthio)pent-1-en-3-one + Oxygen <=> 3-(Methylthio)propanoate + Formate + CO (R07363, EC 1.13.11.53). Catalysed by 1,2-dihydroxy-3-keto-5-methylthiopentene dioxygenase: KPNIH10_07385.
* Ethylene glycol <=> Glycolaldehyde. Ethylene glycol + NAD+ <=> Glycolaldehyde + NADH + H+ (R01781, EC 1.1.1.77). Catalysed by lactaldehyde reductase: KPNIH10_21055.
* Phytic acid <=> Inositol 1,2,3,5,6-pentakisphosphate. Phytic acid + H2O <=> Inositol 1,2,3,5,6-pentakisphosphate + Orthophosphate (R03372, EC 3.1.3.26). Catalysed by 4-phytase / acid phosphatase: KPNIH10_07305.
* Lactosylceramide <=> Globotriaosylceramide. H2O + Globotriaosylceramide <=> D-Galactose + Lactosylceramide (R05961, EC 3.2.1.22). Catalysed by alpha-galactosidase: KPNIH10_01815; alpha-galactosidase: KPNIH10_00290.
* 4-(4-Deoxy-alpha-D-gluc-4-enuronosyl)-D-galacturonate <=> 5-Dehydro-4-deoxy-D-glucuronate. 4-(4-Deoxy-alpha-D-gluc-4-enuronosyl)-D-galacturonate <=> 2 5-Dehydro-4-deoxy-D-glucuronate (R04382, EC 4.2.2.6). Catalysed by oligogalacturonide lyase: KPNIH10_21575.
* Digalacturonate <=> 4-Deoxy-L-threo-hex-4-enopyranuronate. Digalacturonate <=> 4-Deoxy-L-threo-hex-4-enopyranuronate + D-Galacturonate (R13198, EC 4.2.2.6). Catalysed by oligogalacturonide lyase: KPNIH10_21575.
* 4-Deoxy-L-threo-hex-4-enopyranuronate <=> 5-Dehydro-4-deoxy-D-glucuronate (R13196, EC 4.2.99.25). Catalysed by unsaturated pyranuronate lyase: KPNIH10_21520.
* Ethanolamine <=> Acetaldehyde. Ethanolamine <=> Acetaldehyde + Ammonia (R00749, EC 4.3.1.7). Catalysed by ethanolamine ammonia-lyase large subunit: KPNIH10_05235, KPNIH10_18810; ethanolamine ammonia-lyase small subunit: KPNIH10_05230, KPNIH10_18805; ethanolamine utilization protein EutA: eutA (KPNIH10_18815).
* CDP-diacylglycerol <=> Phosphatidylglycerophosphate. CDP-diacylglycerol + sn-Glycerol 3-phosphate <=> CMP + Phosphatidylglycerophosphate (R01801, EC 2.7.8.5). Catalysed by CDP-diacylglycerol---glycerol-3-phosphate 3-phosphatidyltransferase: KPNIH10_16820.
* Phosphatidylglycerophosphate <=> Phosphatidylglycerol. Phosphatidylglycerophosphate + H2O <=> Phosphatidylglycerol + Orthophosphate (R02029, EC 3.1.3.27). Catalysed by phosphatidylglycerophosphatase A: KPNIH10_05565; phosphatidylglycerophosphatase B: KPNIH10_10800.
* Cardiolipin <=> Phosphatidylglycerol. 2 Phosphatidylglycerol <=> Cardiolipin + Glycerol (R07390, EC 2.7.8.-). Catalysed by cardiolipin synthase A/B: KPNIH10_08250, cls (KPNIH10_15685).
* D-Glucose 6-phosphate <=> D-Glucose. ATP + D-Glucose <=> ADP + D-Glucose 6-phosphate (R00299, EC 2.7.1.2). Catalysed by glucokinase: glk.
* D-Glucose 6-phosphate <=> D-Fructose 6-phosphate (R00771, EC 5.3.1.9). Catalysed by glucose-6-phosphate isomerase: pgi.
* Lactosylceramide <=> Glucosylceramide. Lactosylceramide + H2O <=> Glucosylceramide + D-Galactose (R03355, EC 3.2.1.23). Catalysed by beta-galactosidase: lacZ.
* Glutathione <=> Cys-Gly. Glutathione + H2O <=> Cys-Gly + L-Glutamate (R00494, EC 3.4.19.13). Catalysed by gamma-glutamyltranspeptidase / glutathione hydrolase: ggt (KPNIH10_24695).
* Cys-Gly <=> Glycine + L-Cysteine. Cys-Gly + H2O <=> L-Cysteine + Glycine (R00899, EC 3.4.11.1, 3.4.11.2, 3.4.11.23, 3.4.13.-). Catalysed by leucyl aminopeptidase: KPNIH10_02645; aminopeptidase N: pepN (KPNIH10_09255); dipeptidase D: KPNIH10_04900; PepB aminopeptidase: KPNIH10_19435.
* Glutathione <=> (5-L-Glutamyl)-L-amino acid. Glutathione + L-Amino acid <=> Cys-Gly + (5-L-Glutamyl)-L-amino acid (R01262, EC 2.3.2.2). Catalysed by gamma-glutamyltranspeptidase / glutathione hydrolase: ggt.
* Glutathione <=> R-S-Glutathione. RX + Glutathione <=> Halide + R-S-Glutathione (R03522, EC 2.5.1.18). Catalysed by glutathione S-transferase: KPNIH10_01610, KPNIH10_04960, KPNIH10_08545, KPNIH10_14575, KPNIH10_18340, KPNIH10_24995.
* R-S-Glutathione <=> R-S-Cysteinylglycine. R-S-Glutathione + H2O <=> R-S-Cysteinylglycine + L-Glutamate (R03916, EC 2.3.2.2). Catalysed by gamma-glutamyltranspeptidase / glutathione hydrolase: ggt.
* R-S-Cysteinylglycine <=> S-Substituted L-cysteine. R-S-Cysteinylglycine + H2O <=> S-Substituted L-cysteine + Glycine (R04951, EC 3.4.11.1, 3.4.11.2, 3.4.11.23, 3.4.13.-). Catalysed by leucyl aminopeptidase: KPNIH10_02645; aminopeptidase N: pepN; dipeptidase D: KPNIH10_04900; PepB aminopeptidase: KPNIH10_19435.
* Glutathione disulfide <=> Glutathione. 2 Glutathione + NADP+ <=> Glutathione disulfide + NADPH + H+ (R00115, EC 1.8.1.7). Catalysed by glutathione reductase (NADPH): KPNIH10_24990.
* Glutathione <=> 5-Oxoproline + Cys-Gly. Glutathione <=> Cys-Gly + 5-Oxoproline (R11861, EC 4.3.2.7). Catalysed by glutathione-specific gamma-glutamylcyclotransferase: KPNIH10_15870.
* Glutathione disulfide <=> Glutathione. Hydrogen peroxide + 2 Glutathione <=> Glutathione disulfide + 2 H2O (R00274, EC 1.11.1.9). Catalysed by glutathione peroxidase: KPNIH10_10300, btuE (KPNIH10_15570).
* L-Fucose <=> L-Fuculose (R03163, EC 5.3.1.25, 5.3.1.3). Catalysed by L-fucose/D-arabinose isomerase: fucI (KPNIH10_21070).
* L-Fuculose <=> L-Fuculose 1-phosphate. ATP + L-Fuculose <=> ADP + L-Fuculose 1-phosphate (R03241, EC 2.7.1.51). Catalysed by L-fuculokinase: KPNIH10_21075.
* L-Fuculose 1-phosphate <=> Glycerone phosphate. L-Fuculose 1-phosphate <=> Glycerone phosphate + (S)-Lactaldehyde (R02262, EC 4.1.2.17). Catalysed by L-fuculose-phosphate aldolase: KPNIH10_21060.
* Nitroalkane <=> Nitrite. Ethylnitronate + Oxygen + Reduced FMN <=> Acetaldehyde + Nitrite + FMN + H2O (R00025, EC 1.13.12.16). Catalysed by nitronate monooxygenase: KPNIH10_12875.
* Pyridoxal <=> Pyridoxal phosphate. Pyridoxal phosphate + H2O <=> Pyridoxal + Orthophosphate (R00173, EC 3.1.3.74). Catalysed by pyridoxal phosphatase: KPNIH10_08045; sugar-phosphatase / pyridoxal phosphatase: KPNIH10_00895.
* (R)-Malate <=> Pyruvate. (R)-Malate + NAD+ <=> Pyruvate + CO2 + NADH + H+ (R00215, EC 1.1.1.83). Catalysed by tartrate dehydrogenase/decarboxylase / D-malate dehydrogenase: KPNIH10_09465, KPNIH10_10685.
* 4-Carboxy-4-hydroxy-2-oxoadipate <=> Oxaloacetate. 4-Carboxy-4-hydroxy-2-oxoadipate <=> Oxaloacetate + Pyruvate (R00350, EC 4.1.3.17). Catalysed by 4-hydroxy-4-methyl-2-oxoglutarate aldolase: KPNIH10_25930.
* 4-Hydroxy-2-oxoglutarate <=> Glyoxylate. 4-Hydroxy-2-oxoglutarate <=> Pyruvate + Glyoxylate (R00470, EC 4.1.3.42). Catalysed by 2-dehydro-3-deoxyphosphogluconate aldolase / (4S)-4-hydroxy-2-oxoglutarate aldolase: KPNIH10_16595.
* L-Asparagine <=> L-Aspartate. ATP + L-Aspartate + Ammonia <=> AMP + Diphosphate + L-Asparagine (R00483, EC 6.3.1.1). Catalysed by aspartate--ammonia ligase: KPNIH10_00015.
* L-Asparagine <=> L-Aspartate. L-Asparagine + H2O <=> L-Aspartate + Ammonia (R00485, EC 3.5.1.1). Catalysed by L-asparaginase: KPNIH10_10175, ansA (KPNIH10_10405); L-asparaginase / beta-aspartyl-peptidase: KPNIH10_08495.
* L-Asparagine <=> L-Aspartate. ATP + L-Aspartate + L-Glutamine + H2O <=> AMP + Diphosphate + L-Asparagine + L-Glutamate (R00578, EC 6.3.5.4). Catalysed by asparagine synthase (glutamine-hydrolysing): asnB (KPNIH10_07655).
* ITP <=> IDP. ITP + H2O <=> IDP + Orthophosphate (R00719, EC 3.6.1.73). Catalysed by inosine/xanthosine triphosphatase: yjjX (KPNIH10_03580).
* ITP <=> IMP. ITP + H2O <=> IMP + Diphosphate (R00720, EC 3.6.1.66). Catalysed by XTP/dITP diphosphohydrolase: KPNIH10_22200; nucleoside triphosphate diphosphatase: mazG.
* ITP <=> IDP. ATP + IDP <=> ADP + ITP (R00722, EC 2.7.4.6). Catalysed by nucleoside-diphosphate kinase: KPNIH10_19405.
* Ethanol <=> Acetaldehyde. Ethanol + NADP+ <=> Acetaldehyde + NADPH + H+ (R00746, EC 1.1.1.2). Catalysed by alcohol/geraniol dehydrogenase (NADP+): KPNIH10_02755; alcohol dehydrogenase (NADP+): KPNIH10_25810.
* Ethanol <=> Acetaldehyde. Ethanol + NAD+ <=> Acetaldehyde + NADH + H+ (R00754, EC 1.1.1.1). Catalysed by alcohol dehydrogenase: KPNIH10_00305; S-(hydroxymethyl)glutathione dehydrogenase / alcohol dehydrogenase: KPNIH10_14475; alcohol dehydrogenase: KPNIH10_18825; acetaldehyde dehydrogenase / alcohol dehydrogenase: KPNIH10_15730; alcohol dehydrogenase, propanol-preferring: adhP.
* Maltose 6'-phosphate <=> D-Glucose 6-phosphate. H2O + Maltose 6'-phosphate <=> D-Glucose + D-Glucose 6-phosphate (R00838, EC 3.2.1.122). Catalysed by maltose-6'-phosphate glucosidase: KPNIH10_13045, KPNIH10_26115.
* Mannitol <=> D-Fructose. Mannitol + NAD+ <=> D-Fructose + NADH + H+ (R00868, EC 1.1.1.11). Catalysed by D-arabinitol 4-dehydrogenase: KPNIH10_17600.
* D-Sorbitol <=> D-Fructose. D-Sorbitol + NAD+ <=> D-Fructose + NADH + H+ (R00875, EC 1.1.1.14). Catalysed by L-iditol 2-dehydrogenase: KPNIH10_10370.
* D-Ribose <=> D-Ribose 5-phosphate. ATP + D-Ribose <=> ADP + D-Ribose 5-phosphate (R01051, EC 2.7.1.15). Catalysed by ribokinase: KPNIH10_00055, KPNIH10_13130, KPNIH10_13280.
* ADP-ribose <=> D-Ribose 5-phosphate. ADP-ribose + H2O <=> AMP + D-Ribose 5-phosphate (R01054, EC 3.6.1.13, 3.6.1.-). Catalysed by ADP-ribose diphosphatase: nudF (KPNIH10_22790), KPNIH10_25825; ADP compounds hydrolase: nudE (KPNIH10_24490).
* Butanal <=> Butanoyl-CoA. Butanal + CoA + NAD+ <=> Butanoyl-CoA + NADH + H+ (R01172, EC 1.2.1.10). Catalysed by acetaldehyde dehydrogenase / alcohol dehydrogenase: KPNIH10_15730; acetaldehyde dehydrogenase: KPNIH10_15305.
* 2-Oxosuccinamate <=> Oxaloacetate. 2-Oxosuccinamate + H2O <=> Oxaloacetate + Ammonia (R00348, EC 3.5.1.3). Catalysed by omega-amidase: KPNIH10_04825.
* Phenyllactate <=> Phenylpyruvate. Phenyllactate + NAD+ <=> Phenylpyruvate + NADH + H+ (R01370, EC 1.1.1.237). Catalysed by hydroxycarboxylate dehydrogenase B: KPNIH10_15160.
* Phenyllactate <=> Phenylpyruvate. Phenyllactate + NADP+ <=> Phenylpyruvate + NADPH + H+ (R01371, EC 1.1.1.237). Catalysed by hydroxycarboxylate dehydrogenase B: KPNIH10_15160.
* Acyl-[acyl-carrier protein] <=> trans-2,3-Dehydroacyl-[acyl-carrier protein]. Acyl-[acyl-carrier protein] + NADP+ <=> trans-2,3-Dehydroacyl-[acyl-carrier protein] + NADPH + H+ (R01404, EC 1.3.1.10). Catalysed by enoyl-[acyl-carrier protein] reductase I: KPNIH10_10850.
* 5-Methylcytosine <=> Thymine. 5-Methylcytosine + H2O <=> Thymine + Ammonia (R01411, EC 3.5.4.1). Catalysed by cytosine/creatinine deaminase: KPNIH10_07325, KPNIH10_14910, KPNIH10_24405.
* 1,4-beta-D-Xylan <=> D-Xylose. D-Xylose + 1,4-beta-D-Xylan <=> 1,4-beta-D-Xylan + H2O (R01433, EC 3.2.1.37). Catalysed by xylan 1,4-beta-xylosidase: KPNIH10_02890.
* D-Xylose <=> D-Xylulose (R01432, EC 5.3.1.5). Catalysed by xylose isomerase: KPNIH10_02900, KPNIH10_25320.
* Cob(I)alamin <=> Cobamide coenzyme. ATP + Cob(I)alamin <=> Triphosphate + Cobamide coenzyme (R01492, EC 2.5.1.154, 2.5.1.17). Catalysed by cob(I)alamin adenosyltransferase: KPNIH10_23025; ethanolamine utilization cobalamin adenosyltransferase: KPNIH10_18855; cob(I)alamin adenosyltransferase: KPNIH10_10745.
* Deoxycytidine <=> dCMP. dCMP + H2O <=> Deoxycytidine + Orthophosphate (R01664, EC 3.1.3.5, 3.1.3.89, 3.1.3.-). Catalysed by 5'-nucleotidase: KPNIH10_07660; 5'/3'-nucleotidase: surE; 5'-deoxynucleotidase: KPNIH10_18295; pyrimidine 5'-nucleotidase: KPNIH10_03485; 5'-nucleotidase / UDP-sugar diphosphatase: ushA.
* Pyridoxal <=> Pyridoxine. Pyridoxine + NADP+ <=> Pyridoxal + NADPH + H+ (R01708, EC 1.1.1.65). Catalysed by pyridoxine 4-dehydrogenase: KPNIH10_21610.
* Pyridoxal <=> Pyridoxamine. Pyridoxamine + H2O + Oxygen <=> Pyridoxal + Ammonia + Hydrogen peroxide (R01710, EC 1.4.3.5). Catalysed by pyridoxamine 5'-phosphate oxidase: KPNIH10_14590.
* Pyridoxal <=> Pyridoxine. Pyridoxine + Oxygen <=> Pyridoxal + Hydrogen peroxide (R01711, EC 1.4.3.5). Catalysed by pyridoxamine 5'-phosphate oxidase: KPNIH10_14590.
* (R)-S-Lactoylglutathione <=> (R)-Lactate. (R)-S-Lactoylglutathione + H2O <=> Glutathione + (R)-Lactate (R01736, EC 3.1.2.6). Catalysed by hydroxyacylglutathione hydrolase: KPNIH10_04790, KPNIH10_09205.
* 2-Keto-D-gluconic acid <=> D-Gluconic acid. D-Gluconic acid + NADP+ <=> 2-Keto-D-gluconic acid + NADPH + H+ (R01739, EC 1.1.1.215). Catalysed by glyoxylate/hydroxypyruvate/2-ketogluconate reductase: KPNIH10_25245.
* 2-Keto-D-gluconic acid <=> D-Gluconic acid. D-Gluconic acid + FAD <=> 2-Keto-D-gluconic acid + FADH2 (R01741, EC 1.1.99.3). Catalysed by gluconate 2-dehydrogenase alpha chain: KPNIH10_15130; gluconate 2-dehydrogenase gamma chain: KPNIH10_15135; gluconate 2-dehydrogenase (acceptor) , cytochrome c subunit: KPNIH10_15125.
* O-Acetyl-L-homoserine <=> L-Homoserine. Acetyl-CoA + L-Homoserine <=> CoA + O-Acetyl-L-homoserine (R01776, EC 2.3.1.31). Catalysed by homoserine O-succinyltransferase/O-acetyltransferase: KPNIH10_01250.
* Quinate <=> 3-Dehydroquinate. Quinate + PQQ <=> PQQH2 + 3-Dehydroquinate (R01873, EC 1.1.5.8). Catalysed by quinate dehydrogenase (quinone): KPNIH10_14470.
* Glutathionylspermidine <=> Spermidine + Glutathione. ATP + Glutathione + Spermidine <=> ADP + Orthophosphate + Glutathionylspermidine (R01917, EC 6.3.1.8). Catalysed by glutathionylspermidine amidase/synthetase: KPNIH10_22635.
* Glutathionylspermidine <=> Spermidine + Glutathione. Glutathionylspermidine + H2O <=> Glutathione + Spermidine (R01918, EC 3.5.1.78). Catalysed by glutathionylspermidine amidase/synthetase: KPNIH10_22635.
* O-Acetyl-L-homoserine <=> L-Homocysteine. O-Acetyl-L-homoserine + Thiosulfate + Thioredoxin + H+ <=> L-Homocysteine + Sulfite + Thioredoxin disulfide + Acetate (R02026). Catalysed by cystathionine gamma-synthase: KPNIH10_00440.
* Mannitol <=> D-Mannitol 1-phosphate. D-Mannitol 1-phosphate + H2O <=> Mannitol + Orthophosphate (R02167, EC 3.1.3.22). Catalysed by mannitol-1-/sugar-/sorbitol-6-phosphatase: KPNIH10_18305; mannitol-1-/sugar-/sorbitol-6-/2-deoxyglucose-6-phosphatase: KPNIH10_10605, KPNIH10_17585.
* D-Mannitol 1-phosphate <=> D-Fructose 6-phosphate. D-Mannitol 1-phosphate + NAD+ <=> D-Fructose 6-phosphate + NADH + H+ (R00758, EC 1.1.1.17). Catalysed by mannitol-1-phosphate 5-dehydrogenase: KPNIH10_25395.
* Propane-1,2-diol <=> (S)-Lactaldehyde. Propane-1,2-diol + NAD+ <=> (S)-Lactaldehyde + NADH + H+ (R02257, EC 1.1.1.77). Catalysed by lactaldehyde reductase: KPNIH10_21055.
* (S)-Lactaldehyde <=> (S)-Lactate. (S)-Lactaldehyde + NAD+ + H2O <=> (S)-Lactate + NADH + H+ (R01446, EC 1.2.1.22). Catalysed by lactaldehyde dehydrogenase / glycolaldehyde dehydrogenase: KPNIH10_12030.
* (S)-Lactaldehyde <=> Methylglyoxal. (S)-Lactaldehyde + NAD+ <=> Methylglyoxal + NADH + H+ (R10715, EC 1.1.1.6). Catalysed by glycerol dehydrogenase: gldA.
* Arachidonate <=> Phosphatidylcholine. Phosphatidylcholine + H2O <=> 1-Acyl-sn-glycero-3-phosphocholine + Arachidonate (R01317, EC 3.1.1.4). Catalysed by phospholipase A1/A2: KPNIH10_00865.
* Nicotinamide-beta-riboside <=> Nicotinamide. Nicotinamide-beta-riboside + Orthophosphate <=> Nicotinamide + alpha-D-Ribose 1-phosphate (R02294, EC 2.4.2.1). Catalysed by purine-nucleoside phosphorylase: deoD.
* Nicotinamide-beta-riboside <=> Nicotinamide D-ribonucleotide. Nicotinamide D-ribonucleotide + H2O <=> Nicotinamide-beta-riboside + Orthophosphate (R02323, EC 3.1.3.5). Catalysed by 5'-nucleotidase: KPNIH10_07660; 5'/3'-nucleotidase: surE; 5'-nucleotidase / UDP-sugar diphosphatase: ushA.
* Nicotinamide D-ribonucleotide <=> NAD+. NAD+ + H2O <=> AMP + Nicotinamide D-ribonucleotide (R00103, EC 3.6.1.22, 3.6.1.9). Catalysed by NAD+ diphosphatase: nudC; nucleoside triphosphate diphosphatase: mazG.
* Nicotinamide D-ribonucleotide <=> NAD+. ATP + Nicotinamide D-ribonucleotide <=> Diphosphate + NAD+ (R00137, EC 2.7.7.1, 2.7.7.18). Catalysed by nicotinate-nucleotide adenylyltransferase: KPNIH10_07530; HTH-type transcriptional regulator, transcriptional repressor of NAD biosynthesis genes: KPNIH10_03560.
* Nicotinamide D-ribonucleotide <=> Nicotinate D-ribonucleotide. Nicotinamide D-ribonucleotide + H2O <=> Nicotinate D-ribonucleotide + Ammonia (R02322, EC 3.5.1.42). Catalysed by nicotinamide-nucleotide amidase: KPNIH10_20455.
* Nicotinamide-beta-riboside <=> Nicotinamide D-ribonucleotide. ATP + Nicotinamide-beta-riboside <=> ADP + Nicotinamide D-ribonucleotide (R02324, EC 2.7.1.22). Catalysed by HTH-type transcriptional regulator, transcriptional repressor of NAD biosynthesis genes: KPNIH10_03560.
* Propane-1,2-diol <=> Propanal. Propane-1,2-diol <=> Propanal + H2O (R02376, EC 4.2.1.28). Catalysed by propanediol dehydratase large subunit: pduC (KPNIH10_21265); propanediol dehydratase medium subunit: pduD (KPNIH10_21270); propanediol dehydratase small subunit: pduE (KPNIH10_21275).
* Propane-1-ol <=> Propanal. Propane-1-ol + NAD+ <=> Propanal + NADH + H+ (R02377, EC 1.1.1.202). Catalysed by 1,3-propanediol dehydrogenase: KPNIH10_23015; 1-propanol dehydrogenase: KPNIH10_21325.
* L-Rhamnose <=> L-Rhamnulose (R02437, EC 5.3.1.14). Catalysed by L-rhamnose isomerase: KPNIH10_00335.
* L-Rhamnulose <=> L-Rhamnulose 1-phosphate. ATP + L-Rhamnulose <=> ADP + L-Rhamnulose 1-phosphate (R03014, EC 2.7.1.5). Catalysed by rhamnulokinase: KPNIH10_00340.
* L-Rhamnulose 1-phosphate <=> Glycerone phosphate. L-Rhamnulose 1-phosphate <=> Glycerone phosphate + (S)-Lactaldehyde (R02263, EC 4.1.2.19). Catalysed by rhamnulose-1-phosphate aldolase: KPNIH10_00330.
* 2-Dehydro-3-deoxy-L-rhamnonate <=> (S)-Lactaldehyde. 2-Dehydro-3-deoxy-L-rhamnonate <=> (S)-Lactaldehyde + Pyruvate (R02261, EC 4.1.2.53). Catalysed by 2-dehydro-3-deoxy-L-rhamnonate aldolase: KPNIH10_18140.
* Deoxycytidine <=> Deoxyuridine. Deoxycytidine + H2O <=> Deoxyuridine + Ammonia (R02485, EC 3.5.4.5). Catalysed by cytidine deaminase: KPNIH10_17800.
* Deoxyuridine <=> dUMP. ATP + Deoxyuridine <=> ADP + dUMP (R02099, EC 2.7.1.21). Catalysed by thymidine kinase: KPNIH10_15735.
* Deoxyuridine <=> dUMP. dUMP + H2O <=> Deoxyuridine + Orthophosphate (R02102, EC 3.1.3.5, 3.1.3.89, 3.1.3.-). Catalysed by 5'-nucleotidase: KPNIH10_07660; 5'/3'-nucleotidase: surE; 5'-deoxynucleotidase: KPNIH10_18295; pyrimidine 5'-nucleotidase: KPNIH10_03485; 5'-nucleotidase / UDP-sugar diphosphatase: ushA.
* Deoxyuridine <=> Uracil. Deoxyuridine + Orthophosphate <=> Uracil + 2-Deoxy-D-ribose 1-phosphate (R02484, EC 2.4.2.3, 2.4.2.4, 2.4.2.1). Catalysed by uridine phosphorylase: KPNIH10_00920; thymidine phosphorylase: KPNIH10_03525; purine-nucleoside phosphorylase: deoD.
* (R)-Lactaldehyde <=> Methylglyoxal. (R)-Lactaldehyde + NAD+ <=> Methylglyoxal + NADH + H+ (R02527, EC 1.1.1.79). Catalysed by glyoxylate/hydroxypyruvate reductase: ghrA, KPNIH10_20180.
* (R)-S-Lactoylglutathione <=> Methylglyoxal. (R)-S-Lactoylglutathione <=> Glutathione + Methylglyoxal (R02530, EC 4.4.1.5). Catalysed by lactoylglutathione lyase: KPNIH10_13120, KPNIH10_14660, KPNIH10_14820.
* Mannitol <=> D-Mannitol 1-phosphate. Protein N(pi)-phospho-L-histidine + Mannitol <=> Protein histidine + D-Mannitol 1-phosphate (R02704, EC 2.7.1.197). Catalysed by mannitol PTS system EIIA component: KPNIH10_13035; mannitol PTS system EIICBA or EIICB component: KPNIH10_25390.
* beta-D-Fructose 6-phosphate <=> alpha-D-Glucose 6-phosphate. alpha-D-Glucose 6-phosphate <=> beta-D-Fructose 6-phosphate (R02740, EC 5.3.1.9). Catalysed by glucose-6-phosphate isomerase: pgi.
* 2-Deoxy-D-ribose 1-phosphate <=> 2-Deoxy-D-ribose 5-phosphate (R02749, EC 5.4.2.7). Catalysed by phosphopentomutase: KPNIH10_03530.
* 2-Deoxy-D-ribose 5-phosphate <=> D-Glyceraldehyde 3-phosphate. 2-Deoxy-D-ribose 5-phosphate <=> D-Glyceraldehyde 3-phosphate + Acetaldehyde (R01066, EC 4.1.2.4). Catalysed by deoxyribose-phosphate aldolase: KPNIH10_03520, KPNIH10_13145.
* 2-Deoxy-D-ribose 5-phosphate <=> Deoxyribose. 2-Deoxy-D-ribose 5-phosphate + ADP <=> Deoxyribose + ATP (R02750, EC 2.7.1.15). Catalysed by ribokinase: KPNIH10_00055, KPNIH10_13130, KPNIH10_13280.
* 3-Oxoacyl-[acyl-carrier protein] <=> (3R)-3-Hydroxyacyl-[acyl-carrier protein]. (3R)-3-Hydroxyacyl-[acyl-carrier protein] + NADP+ <=> 3-Oxoacyl-[acyl-carrier protein] + NADPH + H+ (R02767, EC 1.1.1.100). Catalysed by 3-oxoacyl-[acyl-carrier protein] reductase: KPNIH10_04975, KPNIH10_07260, fabG, KPNIH10_13105.
* (3R)-3-Hydroxyacyl-[acyl-carrier protein] <=> trans-2,3-Dehydroacyl-[acyl-carrier protein]. (3R)-3-Hydroxyacyl-[acyl-carrier protein] <=> trans-2,3-Dehydroacyl-[acyl-carrier protein] + H2O (R10208, EC 4.2.1.59). Catalysed by 3-hydroxyacyl-[acyl-carrier protein] dehydratase / trans-2-decenoyl-[acyl-carrier protein] isomerase: KPNIH10_09330; 3-hydroxyacyl-[acyl-carrier-protein] dehydratase: KPNIH10_04615.
* UDP-N-acetylmuramoyl-L-alanine <=> UDP-N-acetylmuramoyl-L-alanyl-D-glutamate. ATP + UDP-N-acetylmuramoyl-L-alanine + D-Glutamate <=> ADP + Orthophosphate + UDP-N-acetylmuramoyl-L-alanyl-D-glutamate (R02783, EC 6.3.2.9). Catalysed by UDP-N-acetylmuramoylalanine--D-glutamate ligase: murD (KPNIH10_04085).
* UDP-N-acetylmuramoyl-L-alanyl-gamma-D-glutamyl-L-lysine <=> UDPMurNAc(oyl-L-Ala-D-gamma-Glu-L-Lys-D-Ala-D-Ala). ATP + UDP-N-acetylmuramoyl-L-alanyl-gamma-D-glutamyl-L-lysine + D-Alanyl-D-alanine <=> ADP + Orthophosphate + UDPMurNAc(oyl-L-Ala-D-gamma-Glu-L-Lys-D-Ala-D-Ala) (R04573, EC 6.3.2.10). Catalysed by UDP-N-acetylmuramoyl-tripeptide--D-alanyl-D-alanine ligase: murF.
